Lactobacillus farciminis KCTC 3681 = DSM 20184 (Tjmoutinho/Lactobacillus): Pentose phosphate pathway
Organism: Companilactobacillus farciminis KCTC 3681 = DSM 20184
12 reactions and 14 genes.
The model file names no subsystems; reactions are grouped by the subsystem or pathway that their identifiers have in BiGG, VMH, KEGG or MetaCyc, so a group may be only a fragment of its pathway.

reaction | equation | compartment | EC | gene rule | PMID
rxn00772_c: ATP:D-ribose 5-phosphotransferase | ATP + D-Ribose ⇌ ADP + H+ + ribose-5-phosphate | cytosol | 2.7.1.15 | 936140_._8_._peg_._588 | -
rxn00770_c: ATP:D-ribose-5-phosphate diphosphotransferase | ATP + ribose-5-phosphate ⇌ AMP + H+ + PRPP | cytosol | 2.7.6.1 | 936140_._8_._peg_._2114 or 936140_._8_._peg_._2249 | -
rxn00778_c: D-Ribose 1,5-phosphomutase | Ribose 1-phosphate ⇌ ribose-5-phosphate | cytosol | 5.4.2.2, 5.4.2.7 | 936140_._8_._peg_._1196 | -
rxn01123_c: ATP:2-dehydro-3-deoxy-D-gluconate 6-phosphotransferase | ATP + 2-keto-3-deoxygluconate ⇌ ADP + H+ + 2-Keto-3-deoxy-6-phosphogluconate | cytosol | 2.7.1.178, 2.7.1.45 | 936140_._8_._peg_._2506 or 936140_._8_._peg_._36 | -
rxn01987_c: Deoxyribokinase | ADP + H+ + deoxyribose-5-phosphate ⇌ ATP + Thyminose | cytosol | 2.7.1.15 | 936140_._8_._peg_._588 | -
rxn01275_c: ATP:D-Gluconate 6-phosphotransferase | ATP + GLCN ⇌ ADP + H+ + 6-Phospho-D-gluconate | cytosol | 2.7.1.12 | (936140_._8_._peg_._1243 or 936140_._8_._peg_._1752) or (936140_._8_._peg_._1243 or 936140_._8_._peg_._1752) | -
rxn01115_c: 6-Phospho-D-gluconate:NADP+ 2-oxidoreductase (decarboxylating) | NADP + 6-Phospho-D-gluconate → NADPH + CO2 + D-Ribulose5-phosphate | cytosol | 1.1.1.351, 1.1.1.44 | 936140_._8_._peg_._1040 or 936140_._8_._peg_._1242 or 936140_._8_._peg_._2230 | -
rxn01116_c: D-Ribulose-5-phosphate 3-epimerase | D-Ribulose5-phosphate ⇌ D-Xylulose5-phosphate | cytosol | 5.1.3.1 | 936140_._8_._peg_._1090 | -
rxn01187_c: D-Xylulose 5-phosphate D-glyceraldehyde-3-phosphate-lyase (adding phosphate; acetyl-phosphate-forming) | Phosphate + D-Xylulose5-phosphate → H2O + Glyceraldehyde3-phosphate + Acetylphosphate | cytosol | 4.1.2.22, 4.1.2.9 | 936140_._8_._peg_._372 | -
rxn01200_c: Sedoheptulose-7-phosphate:D-glyceraldehyde-3-phosphate glycolaldehyde transferase | Glyceraldehyde3-phosphate + Sedoheptulose7-phosphate → ribose-5-phosphate + D-Xylulose5-phosphate | cytosol | 2.2.1.1 | - | -
rxn00777_c: D-ribose-5-phosphate aldose-ketose-isomerase | D-Ribulose5-phosphate → ribose-5-phosphate | cytosol | 5.3.1.6 | - | -
rxn01975_c: beta-D-Glucose-6-phosphate:NADP+ 1-oxoreductase | NADP + beta-D-Glucose 6-phosphate ⇌ NADPH + H+ + 6-phospho-D-glucono-1-5-lactone | cytosol | 1.1.1.49 | 936140_._8_._peg_._1893 | -